Vitamin B6 metabolism in Bacteroides vulgatus ERR2221272
Subsystem of AGORA2 Bacteroides vulgatus ERR2221272, a genome-scale metabolic model of Bacteroides vulgatus ERR2221272, version 2.01. It holds 10 reactions and 7 genes.

- D-Erythrose 4-phosphate + Water + Nicotinamide adenine dinucleotide <=> 4-Phospho-D-erythronate + 2 proton + Nicotinamide adenine dinucleotide - reduced in the cytosol. Erythrose 4-phosphate dehydrogenase (EC 1.2.1.72), encoded by ERR2221272.contigs.RAST.CDS.3409.
- 4-Phospho-D-erythronate + Nicotinamide adenine dinucleotide <=> proton + Nicotinamide adenine dinucleotide - reduced + 2-Oxo-3-hydroxy-4-phosphobutanoate in the cytosol. Erythronate 4-phosphate (4per) dehydrogenase (EC 1.1.1.290), encoded by ERR2221272.contigs.RAST.CDS.4034.
- L-glutamate + 2-Oxo-3-hydroxy-4-phosphobutanoate <=> 2-Oxoglutarate + O-Phospho-4-hydroxy-L-threonine in the cytosol. O-Phospho-4-hydroxy-L-threonine:2-oxoglutarate aminotransferase (EC 2.6.1.52), encoded by ERR2221272.contigs.RAST.CDS.2172.
- Water + O-Phospho-4-hydroxy-L-threonine => 4-Hydroxy-L-threonine + hydrogenphosphate in the cytosol. 4-Hydroxy-L-threonine synthase (EC 4.2.3.1), encoded by ERR2221272.contigs.RAST.CDS.2406.
- Nicotinamide adenine dinucleotide + O-Phospho-4-hydroxy-L-threonine <=> 2-Amino-3-oxo-4-phosphonooxybutyrate + proton + Nicotinamide adenine dinucleotide - reduced in the cytosol. NAD-dependent threonine 4-phosphate dehydrogenase (EC 1.1.1.262), encoded by ERR2221272.contigs.RAST.CDS.2136.
- 3-Amino-2-oxopropyl phosphate + 1-deoxy-D-xylulose 5-phosphate => 2 Water + proton + Pyridoxine 5-phosphate + hydrogenphosphate in the cytosol. pyridoxine 5-phosphate synthase (EC 2.6.99.2), encoded by ERR2221272.contigs.RAST.CDS.3832.
- Glyceraldehyde 3-phosphate + L-glutamine + D-ribulose 5-phosphate(2-) => L-glutamate + 3 Water + proton + hydrogenphosphate + Pyridoxal 5-phosphate in the cytosol. Pyridoxine biosynthesis glutamine amidotransferase (EC 2.4.2.-), no gene assigned.
- ATP + Pyridoxamine => ADP + proton + Pyridoxamine 5-phosphate in the cytosol. Pyridoxamine Kinase (EC 2.7.1.35), encoded by ERR2221272.contigs.RAST.CDS.3724.
- ATP + Pyridoxal => ADP + proton + Pyridoxal 5-phosphate in the cytosol. Pyridoxal Kinase (EC 2.7.1.35), encoded by ERR2221272.contigs.RAST.CDS.3724.
- ATP + Pyridoxine => ADP + proton + Pyridoxine 5-phosphate in the cytosol. Pyridoxine Kinase (EC 2.7.1.35), encoded by ERR2221272.contigs.RAST.CDS.3724.

Genes: ERR2221272.contigs.RAST.CDS.2406, ERR2221272.contigs.RAST.CDS.3409, ERR2221272.contigs.RAST.CDS.2172, ERR2221272.contigs.RAST.CDS.3832, ERR2221272.contigs.RAST.CDS.4034, ERR2221272.contigs.RAST.CDS.2136, ERR2221272.contigs.RAST.CDS.3724